One subsystem of Model Exported from COBRA Toolbox (emilpaulitz/PCM), a genome-scale metabolic model of an organism or community that the file does not name: 9 reactions and 4 genes.

- 5-Enolpyruvyl-shikimate-3-phosphate -> Orthophosphate + Chorismate in the chloroplast. 5-O-(1-Carboxyvinyl)-3-phosphoshikimate phosphate-lyase (chorismate-forming) (EC 4.2.3.5), encoded by ATAre_6_1G44310.
- Nicotinamide adenine dinucleotide phosphate - reduced + H+, proton + 3-Dehydroshikimate -> Nicotinamide adenine dinucleotide phosphate + Shikimate in the chloroplast. shikimate:NADP+ 3-oxidoreductase (EC 1.1.1.25, 1.1.1.282), encoded by ATAre_6_3G15490.
- Adenosine 5-triphosphate + Shikimate -> Adenosine 5-diphosphate + H+, proton + Shikimate 3-phosphate in the chloroplast. SA kinase (EC 2.7.1.71), no gene assigned.
- Phosphoenolpyruvate + Shikimate 3-phosphate -> Orthophosphate + 5-Enolpyruvyl-shikimate-3-phosphate in the chloroplast. phosphoenolpyruvate:3-phosphoshikimate 5-O-(1-carboxyvinyl)-transferase (EC 2.5.1.19), encoded by ATAre_6_1G44320.
- Orthophosphate + 5-Enolpyruvyl-shikimate-3-phosphate -> Phosphoenolpyruvate + Shikimate 3-phosphate in the chloroplast. phosphoenolpyruvate:3-phosphoshikimate 5-O-(1-carboxyvinyl)-transferase (reversible) (EC 2.5.1.19), encoded by ATAre_6_1G44320.
- Phosphoenolpyruvate + Shikimate 3-phosphate -> Orthophosphate + 5-Enolpyruvyl-shikimate-3-phosphate in the chloroplast. phosphoenolpyruvate:3-phosphoshikimate 5-O-(1-carboxyvinyl)-transferase (EC 2.5.1.19), encoded by ATAre_6_2G44030.
- Orthophosphate + 5-Enolpyruvyl-shikimate-3-phosphate -> Phosphoenolpyruvate + Shikimate 3-phosphate in the chloroplast. phosphoenolpyruvate:3-phosphoshikimate 5-O-(1-carboxyvinyl)-transferase (reversible) (EC 2.5.1.19), encoded by ATAre_6_2G44030.
- 3-Dehydroquinate -> H2O, water + 3-Dehydroshikimate in the chloroplast. 3-dehydroquinate hydro-lyase (EC 4.2.1.10), encoded by ATAre_6_3G15490.
- H2O, water + 3-Dehydroshikimate -> 3-Dehydroquinate in the chloroplast. 3-dehydroquinate hydro-lyase (reversible) (EC 4.2.1.10), encoded by ATAre_6_3G15490.

Subsystem: MetaCyc:chorismate biosynthesis from 3-dehydroquinate